A KEGG organism pathway
Organism: Roseomonas cutis (Prokaryotes > Bacteria > Alphaproteobacteria > Roseomonas)
Projected from a reference pathway through KEGG orthologs, so not all of it need apply to this organism.
Only part of this genome's gene assignments is listed here.

## Reaction sequence 1 (genes listed for only part of it)
Step 1: Glycine + Lipoylprotein => [Protein]-S8-aminomethyldihydrolipoyllysine + CO2. Reaction R03425.
Step 2: [Protein]-S8-aminomethyldihydrolipoyllysine + Tetrahydrofolate <=> Dihydrolipoylprotein + 5,10-Methylenetetrahydrofolate + Ammonia (R04125, EC 2.1.2.10). Catalysed by glycine cleavage system T protein (aminomethyltransferase): gcvT (LPC08_12380).
Step 3: Dihydrolipoylprotein => Lipoylprotein. Dihydrolipoylprotein + NAD+ <=> Lipoylprotein + NADH + H+ (R03815, EC 1.8.1.4). Catalysed by dihydrolipoyl dehydrogenase: lpdA (LPC08_01420), lpdA (LPC08_09375).
Step 4: From the substrate of step 2: Glycine + Tetrahydrofolate => Ammonia + 5,10-Methylenetetrahydrofolate. Glycine + Tetrahydrofolate + NAD+ <=> 5,10-Methylenetetrahydrofolate + Ammonia + CO2 + NADH + H+ (R01221, EC 1.4.1.27). Catalysed by dihydrolipoyl dehydrogenase: lpdA; glycine cleavage system T protein (aminomethyltransferase): gcvT.

## Further reactions
  Succinate <=> Succinyl-CoA. ATP + Succinate + CoA <=> ADP + Orthophosphate + Succinyl-CoA (R00405, EC 6.2.1.5). Catalysed by succinyl-CoA synthetase alpha subunit: sucD (LPC08_18800).
  Phosphoenolpyruvate => Pyruvate. ATP + Pyruvate <=> ADP + Phosphoenolpyruvate (R00200, EC 2.7.1.40). Catalysed by pyruvate kinase: pyk (LPC08_22500).
  Acetate => Acetyl-CoA. ATP + Acetate + CoA <=> AMP + Diphosphate + Acetyl-CoA (R00235, EC 6.2.1.1). Catalysed by acetyl-CoA synthetase: acs (LPC08_18995), acs (LPC08_21835).
  Pyruvate => Acetyl-CoA. Pyruvate + CoA + NAD+ <=> Acetyl-CoA + CO2 + NADH + H+ (R00209, EC 1.2.1.104). Catalysed by dihydrolipoyl dehydrogenase: lpdA.
  2-Oxoglutarate => Succinyl-CoA. 2-Oxoglutarate + CoA + NAD+ <=> Succinyl-CoA + CO2 + NADH + H+ (R08549, EC 1.2.1.105). Catalysed by dihydrolipoyl dehydrogenase: lpdA.

## Other genes on the map
  prpB (LPC08_06940): methylisocitrate lyase [K03417; EC 4.1.3.30]

This pathway is Carbon metabolism - Roseomonas cutis.
KEGG pathway rcd01200
Class: Pathway map

Carbon metabolism is the most basic aspect of life. This map presents an overall view of central carbon metabolism, where the number of carbons is shown for each compound denoted by a circle, excluding a cofactor (CoA, CoM, THF, or THMPT) that is replaced by an asterisk. The map contains carbon utilization pathways of glycolysis (map00010), pentose phosphate pathway (map00030), and citrate cycle (map00020), and six known carbon fixation pathways (map00710 and map00720) as well as some pathways of methane metabolism (map00680). The six carbon fixation pathways are: (1) reductive pentose phosphate cycle (Calvin cycle) in plants and cyanobacteria that perform oxygenic photosynthesis, (2) reductive citrate cycle in photosynthetic green sulfur bacteria and some chemolithoautotrophs, (3) 3-hydroxypropionate bi-cycle in photosynthetic green nonsulfur bacteria, two variants of 4-hydroxybutyrate pathways in Crenarchaeota called (4) hydroxypropionate-hydroxybutyrate cycle and (5) dicarboxylate-hydroxybutyrate cycle, and (6) reductive acetyl-CoA pathway in methanogenic bacteria.
